1496.2126.PATRIC.KEGGprot.bhi (csbl/cdifficile_diet_interactions): Phenylalanine metabolism
Organism: an organism or community that the file does not name
13 reactions and 33 genes.
The model file names no subsystems; reactions are grouped by the subsystem or pathway that their identifiers have in BiGG, VMH, KEGG or MetaCyc, so a group may be only a fragment of its pathway.
Gene identifiers with a prefix, such as ear:CCG31310, appear to be sequence matches in KEGG and can belong to other species.

reaction | equation | compartment | EC | gene rule | PMID
rxn01037_c: N-Benzoylglycine amidohydrolase | Hippurate + H2O <-> Glycine + Benzoate | cytosol | 3.5.1.32 | ear:CCG31310 or bage:BADSM9389_38660 or roy:G3A56_12125 or cjj:CJJ81176_1004 or cpau:EHF44_05290 or ngl:RG1141_CH37520 or ngg:RG540_CH38170 or bapi:BBC0122_000750 or sht:KO02_09355 or neo:CYG48_17335 | -
rxn38254_c: Phenylalanine Transaminase | Phenylpyruvate + L-Glutamate <-> L-Phenylalanine + 2-Oxoglutarate | cytosol | 2.6.1.1, 2.6.1.5, 2.6.1.57 | cdf:CD630_22000 or cdf:CD630_15490 or pdc:CDIF630_03092 or cdf:CD630_13390 or cdf:CD630_23820 or mdv:C5Q96_00430 or tep:TepRe1_2041 or cdf:CD630_01070 | -
rxn00489_c: L-Phenylalanine:oxygen 2-oxidoreductase (decarboxylating) | O2 + L-Phenylalanine -> 2-Phenylacetamide + H2O + CO2 | cytosol | 1.11.1.21, 1.11.1.7, 1.13.12.9 | - | -
rxn32389_c: 2-phenylacetamide amidohydrolase | 2-Phenylacetamide + H2O + H+ <-> NH3 + PACT | cytosol | 3.5.1.4 | fbt:D770_25305 or vei:Veis_0353 or lagg:B0E33_10030 | -
rxn30045_c: Phenylacetate-Coa Ligase | ATP + CoA + PACT -> Phenylacetyl-CoA + PPi + AMP + 2 H+ | cytosol | 6.2.1.30 | dalk:DSCA_28400 or dwd:DSCW_47150 or dba:Dbac_1405 | -
rxn38314_c: Phenylpyruvate Dioxygenase | O2 + Phenylpyruvate -> 2-Hydroxyphenylacetate + CO2 | cytosol | 1.13.11.27 | eta:ETA_15010 | -
rxn01610_c: Phenylpropanoate:NAD+ delta2-oxidoreductase | (E)-Cinnamate + NADH + H+ <-> Phenylpropanoate + NAD | cytosol | 1.3.1.31 | tep:TepRe1_1798 or twi:Thewi_0323 | -
rxn04597_c: 3-phenylpropanoate,NADH:oxygen oxidoreductase (2,3-hydroxylating) | NADH + O2 + H+ + Phenylpropanoate -> cis-3-(3-carboxyethyl)-3,5-cyclohexadiene-1,2-diol + NAD | cytosol | 1.14.12.19 | mten:GWK48_09685 | -
rxn32711_c: Acetaldehyde Dehydrogenase (Acetylating) | NAD + CoA + Acetaldehyde <-> NADH + Acetyl-CoA + H+ | cytosol | 1.2.1.10 | cdf:CD630_03340 or pdc:CDIF630_03250 or cdc:CD196_1792 | -
rxn00598_c: Succinyl-CoA:acetyl-CoA C-acyltransferase | Acetyl-CoA + Succinyl-CoA <-> 3-Oxoadipyl-CoA + CoA | cytosol | 2.3.1.-, 2.3.1.16, 2.3.1.174 | - | -
rxn37809_c: 3-Hydroxyadipyl-Coa Dehydrogenase | (3S)-3-Hydroxyadipyl-CoA + NAD <-> 3-Oxoadipyl-CoA + NADH + H+ | cytosol | 1.1.1.157, 1.1.1.35 | cdf:CD630_10580 | -
rxn33688_c: Caffeoyl-CoA O-methyltransferase | Caffeoyl-CoA + S-Adenosyl-L-methionine <-> Feruloyl-CoA + S-Adenosyl-homocysteine + H+ | cytosol | 2.1.1.104 | bce:BC4378 | -
rxn04598_c: trans-Cinnamate,NADH:oxygen oxidoreductase (2,3-hydroxylating) | NADH + O2 + H+ + (E)-Cinnamate -> cis-3-(3-Carboxyethenyl)-3,5-cyclohexadiene-1,2-diol + NAD | cytosol | 1.14.12.19 | mten:GWK48_09685 | -